Arginine and proline metabolism in Escherichia coli 2729250
Subsystem of AGORA2 Escherichia coli 2729250, a genome-scale metabolic model of Escherichia coli 2729250, version 2.01. It holds 44 reactions and 66 genes.

1. 1-Pyrroline-4-hydroxy-2-carboxylate aminohydrolase (decyclizing) (1P4H2CBXLAH), EC 3.5.4.22
   1-Pyrroline-4-hydroxy-2-carboxylate + H2O + H+ <=> 2,5-Dioxopentanoate + Ammonium  (cytosol)
   Genes: EC2729250_RS02030

2. 5-deoxyadenosine nuclosidase (5DOAN)
   5-Deoxyadenosine + H2O => 5-deoxyribose + Adenine  (cytosol)

3. Trans-aconitate methyltransferase (ACONMT), EC 2.1.1.144
   trans-Aconitate + S-Adenosyl-L-methionine => E-3-carboxy-2-pentenedioate 6-methyl ester + S-Adenosyl-L-homocysteine  (cytosol)
   Genes: EC2729250_RS08945 or WP_001736303.1

4. S-Adenosyl-L-methionine:[myelin-basic-protein]-arginine N-omega methyltransferase (MBPAOMT)
   S-Adenosyl-L-methionine + [Myeline basic protein] L-arginine <=> S-Adenosyl-L-homocysteine + H+ + [Myeline basic protein] N(omega)-methyl-L-arginine  (cytosol)
   Genes: WP_000096010.1

5. acetylornithine transaminase (ACOTA), EC 2.6.1.11
   N(2)-acetyl-L-ornithine + 2-Oxoglutarate <=> 2-acetamido-5-oxopentanoate + L-glutamate  (cytosol)
   Genes: 1116004.3.4360_7.peg

6. glutamate 5-kinase (GLU5K), EC 2.7.2.11
   ATP + L-glutamate => ADP + L-Glutamate 5-phosphate  (cytosol)
   Genes: 1116004.3.265.peg

7. Glutamate-5-semialdehyde dehydrogenase, reversible (G5SDr), EC 1.2.1.41
   L-Glutamate 5-phosphate + H+ + NADPH <=> L-Glutamate 5-semialdehyde + NADP+ + phosphate  (cytosol)
   Genes: 1116004.3.266.peg

8. ornithine transacetylase (ORNTAC), EC 2.3.1.35
   N(2)-acetyl-L-ornithine + L-glutamate <=> N-acetyl-L-glutamate(2-) + Ornithine  (cytosol)
   Genes: 1116004.3.4359.peg

9. acetylglutamate kinase (ACGK), EC 2.7.2.8
   N-acetyl-L-glutamate(2-) + ATP => N-acetyl-L-gamma-glutamyl phosphate(3-) + ADP  (cytosol)
   Genes: (EC2729250_RS22055 or WP_001355792.1) or (EC2729250_RS22055 or WP_001355792.1)

10. L-Arginine:glycine amidinotransferase (ARGAMDTR)
   4-Aminobutanoate + L-arginine <=> 4-Guanidinobutanoate + Ornithine  (cytosol)
   Genes: EC2729250_RS00020 or EC2729250_RS13450 or EC2729250_RS04505 or WP_000130189.1 or EC2729250_RS21995

11. 4-Guanidinobutanoate amidinohydrolase (4GBTAH)
   4-Guanidinobutanoate + H2O <=> 4-Aminobutanoate + Urea  (cytosol)
   Genes: EC2729250_RS01670 or WP_001299008.1

12. Adenosylmethionine Decarboxylase (ADMDC), EC 4.1.1.50
   S-Adenosyl-L-methionine + H+ => S-Adenosylmethioninamine + CO2  (cytosol)
   Genes: EC2729250_RS00580

13. allophanate hydrolase (ALPHNH), EC 3.5.1.54
   Allophanate + H2O + 3 H+ => 2 CO2 + 2 Ammonium  (cytosol)
   Genes: EC2729250_RS03450 and EC2729250_RS03445

14. amidase (AMID), EC 3.5.1.4
   4-Guanidinobutanamide + H2O => 4-Guanidinobutanoate + Ammonium  (cytosol)
   Genes: EC2729250_RS01235

15. amidase (AMID2), EC 3.5.1.4
   H2O + 2-Phenylacetamide => Ammonium + phenylacetate  (cytosol)
   Genes: EC2729250_RS01235

16. amidase (AMID4), EC 3.5.1.4
   Acetamide + H2O => Acetate + Ammonium  (cytosol)
   Genes: EC2729250_RS01235

17. amidase (AMID5), EC 3.5.1.4
   Acrylamide + H2O => acrylate + Ammonium  (cytosol)
   Genes: EC2729250_RS01235

18. arginine decarboxylase (ARGDC), EC 4.1.1.19
   L-arginine + H+ => agmatinium(2+) + CO2  (cytosol)
   Genes: EC2729250_RS22865 or EC2729250_RS16300 or (WP_001295380.1 or WP_000978647.1)

19. agmatinase (AGMT), EC 3.5.3.11
   agmatinium(2+) + H2O => Putrescine + Urea  (cytosol)
   Genes: WP_000105566.1 or EC2729250_RS16290

20. Spermidine:putrescine 4-aminobutyltransferase (PSCNABT)
   Putrescine + Spermidine <=> trimethylenediaminium + Homospermidine  (cytosol)
   Genes: EC2729250_RS21950 or WP_001352864.1

21. Putrescine:putrescine 4-aminobutyltransferase (ammonia-forming) (PTRCABT)
   2 Putrescine <=> Homospermidine + Ammonium  (cytosol)
   Genes: WP_001352864.1 or EC2729250_RS21950

22. Putrescine Transaminase (PTRCTA), EC 2.6.1.29
   2-Oxoglutarate + Putrescine => 4-Aminobutanal + L-glutamate  (cytosol)
   Genes: WP_001297164.1 or EC2729250_RS17660

23. Arginine racemase (ARGR)
   L-arginine <=> D-arginine  (cytosol)
   Genes: EC2729250_RS12940 or EC2729250_RS21370

24. Arginine succinyltransferase (AST), EC 2.3.1.109
   L-arginine + Succinyl-CoA => CoA + H+ + N2-Succinyl-L-arginine  (cytosol)
   Genes: EC2729250_RS10080 or WP_000989414.1

25. Succinylarginine dihydrolase (SADH), EC 2.6.1.69
   2 H2O + 2 H+ + N2-Succinyl-L-arginine => CO2 + 2 Ammonium + N2-Succinyl-L-ornithine  (cytosol)
   Genes: EC2729250_RS10070 or WP_000995007.1

26. Succinylornithine transaminase (SOTA), EC 2.6.1.81
   2-Oxoglutarate + N2-Succinyl-L-ornithine => L-glutamate + N2-Succinyl-L-glutamate 5-semialdehyde  (cytosol)
   Genes: EC2729250_RS10085

27. Succinylglutamic semialdehyde dehydrogenase (SGSAD), EC 1.2.1.71
   H2O + NAD+ + N2-Succinyl-L-glutamate 5-semialdehyde => 2 H+ + NADH + N2-Succinyl-L-glutamate  (cytosol)
   Genes: EC2729250_RS10075

28. Succinylglutamate desuccinylase (SGDS), EC 3.5.1.96
   H2O + N2-Succinyl-L-glutamate => L-glutamate + Succinate  (cytosol)
   Genes: (WP_000368501.1 or EC2729250_RS10065) or (WP_000368501.1 or EC2729250_RS10065)

29. Carbamate kinase (CBMK)
   ATP + CO2 + Ammonium => ADP + Carbamoyl phosphate + 2 H+  (cytosol)
   Genes: WP_000855388.1 or EC2729250_RS01580 or WP_000661649.1 or EC2729250_RS02590

30. N-acetylornithine carbamoyltransferase (ACOCT), EC 2.1.3.9
   N(2)-acetyl-L-ornithine + Carbamoyl phosphate => N-Acetyl-L-citrulline + phosphate  (cytosol)
   Genes: WP_000087280.1 or WP_000098614.1 or EC2729250_RS13455 or EC2729250_RS16245

31. Creatinine iminohydrolase (CRTNIH)
   creatinine + H2O + H+ <=> N-Methylhydantoin + Ammonium  (cytosol)
   Genes: WP_001176295.1 or EC2729250_RS07410

32. L-Erythro-4-Hydroxyglutamate:2-Oxoglutarate Aminotransferase (EHGLAT), EC 2.6.1.1
   2-Oxoglutarate + erythro-4-hydroxy-L-glutamate(1-) => 4-hydroxy-2-oxoglutarate(2-) + L-glutamate  (cytosol)
   Genes: WP_000462687.1 or EC2729250_RS05115

33. 2-dehydro-3-deoxy-phosphogluconate aldolase (DDPGA), EC 4.1.2.14
   4-hydroxy-2-oxoglutarate(2-) <=> glyoxylate + Pyruvate  (cytosol)
   Genes: (EC2729250_RS08160 and (EC2729250_RS16255 or EC2729250_RS08160)) or (EC2729250_RS08160 or EC2729250_RS16255)

34. gamma-glutamyl-gamma aminobutyric acid dehydrogenase (GGGABADr), EC 1.2.1.-
   gamma-glutamyl-gamma-butyraldehyde + H2O + NADP+ <=> gamma-glutamyl-gamma aminobutyric acid + 2 H+ + NADPH  (cytosol)
   Genes: EC2729250_RS07545 or (WP_000799956.1 or WP_001289162.1 or EC2729250_RS19225)

35. Gamma-glutamyl-gamma aminobutyric acid dehydrogenase, NAD (GGGABARr), EC 1.2.1.-
   gamma-glutamyl-gamma-butyraldehyde + H2O + NAD+ <=> gamma-glutamyl-gamma aminobutyric acid + 2 H+ + NADH  (cytosol)
   Genes: EC2729250_RS07545 or (EC2729250_RS19225 or WP_001289162.1 or WP_000799956.1)

36. methylthioadenosine nucleosidase (MTAN), EC 3.2.2.16
   5-Methylthioadenosine + H2O => 5-Methylthio-D-ribose + Adenine  (cytosol)
   Genes: EC2729250_RS00780 and EC2729250_RS00780

37. L-ProlineNADP+ 5-oxidoreductase (P5CRyr), EC 1.5.1.2
   NADP+ + L-proline <=> 1-Pyrroline-5-carboxylate + 2 H+ + NADPH  (cytosol)
   Genes: EC2729250_RS01885 or WP_001295331.1

38. L-ProlineNAD+ 5-Oxidoreductase (PRO1x), EC 1.5.1.2, 1.5.99.8
   NAD+ + L-proline => 1-Pyrroline-5-carboxylate + 2 H+ + NADH  (cytosol)
   Genes: EC2729250_RS01885 or WP_001295331.1

39. Proline Dehydrogenase (PROD2), EC 1.5.-.-, 1.5.99.8
   FAD + L-proline => 1-Pyrroline-5-carboxylate + FADH2 + H+  (cytosol)
   Genes: EC2729250_RS05570

40. Proline dehydrogenase (trans-4-Hydroxy-L-proline) (PROD3), EC 1.5.99.8
   trans-4-hydroxy-L-proline + FAD <=> L-1-Pyrroline-3-hydroxy-5-carboxylate + FADH2 + H+  (cytosol)
   Genes: EC2729250_RS05570

41. Glutathionylspermidine amidase (GSPMDA), EC 3.5.1.78
   Glutathionylspermidine + H2O => Reduced glutathione + Spermidine  (cytosol)
   Genes: EC2729250_RS17225

42. Glutathionylspermidine synthetase (GSPMDS), EC 6.3.1.8
   ATP + Reduced glutathione + Spermidine => ADP + Glutathionylspermidine + H+ + phosphate  (cytosol)
   Genes: EC2729250_RS17225

43. Spermidine acetyltransferase (SPMDAT1), EC 2.3.1.57
   Acetyl-CoA + Spermidine => N(1)-acetylspermidinium(2+) + CoA + H+  (cytosol)
   Genes: WP_001138581.1 or EC2729250_RS09220

44. Spermidine acetyltransferase (N8) (SPMDAT2), EC 2.3.1.57, 2.6.1.29
   Acetyl-CoA + Spermidine => CoA + H+ + N(8)-acetylspermidinium(2+)  (cytosol)
   Genes: WP_001138581.1 or EC2729250_RS09220